Microbial metabolism in diverse environments - Rossellomorea sp. DA94
KEGG pathway rod01120
Organism: Rossellomorea sp. DA94 (Prokaryotes > Bacteria > Bacilli > Rossellomorea)
The steps and any description are KEGG's general ones. This genome's genes are matched to them by orthology.
Only part of this genome's gene assignments is listed here.
Class: Pathway map

[Pentose phosphate pathway, non-oxidative phase, fructose-6P => ribose-5P (module M00007, complete in this genome)]
(1) D-Fructose 6-phosphate + D-Glyceraldehyde 3-phosphate <=> D-Erythrose 4-phosphate + D-Xylulose 5-phosphate (R01067, EC 2.2.1.1). Catalysed by transketolase: tkt (P8596_10780).
(2) D-Erythrose 4-phosphate + D-Fructose 6-phosphate <=> Sedoheptulose 7-phosphate + D-Glyceraldehyde 3-phosphate. Sedoheptulose 7-phosphate + D-Glyceraldehyde 3-phosphate <=> D-Erythrose 4-phosphate + D-Fructose 6-phosphate (R08575, EC 2.2.1.2). Catalysed by transaldolase: fsa (P8596_22965).
(3) Sedoheptulose 7-phosphate + D-Glyceraldehyde 3-phosphate <=> D-Ribose 5-phosphate + D-Xylulose 5-phosphate (R01641, EC 2.2.1.1). Catalysed by transketolase: tkt.
(4) D-Xylulose 5-phosphate <=> D-Ribulose 5-phosphate. D-Ribulose 5-phosphate <=> D-Xylulose 5-phosphate (R01529, EC 5.1.3.1). Catalysed by ribulose-phosphate 3-epimerase: rpe (P8596_09825).
(5) D-Ribulose 5-phosphate <=> D-Ribose 5-phosphate. D-Ribose 5-phosphate <=> D-Ribulose 5-phosphate (R01056, EC 5.3.1.6). Catalysed by ribose 5-phosphate isomerase A: rpiA (P8596_07235); ribose 5-phosphate isomerase B: rpiB (P8596_22890).

[Formaldehyde assimilation, ribulose monophosphate pathway (module M00345, complete in this genome)]
(1) D-Ribulose 5-phosphate + Formaldehyde <=> D-arabino-Hex-3-ulose 6-phosphate (R05338, EC 4.1.2.43). Catalysed by 3-hexulose-6-phosphate synthase: hxlA (P8596_20220).
(2) D-arabino-Hex-3-ulose 6-phosphate <=> D-Fructose 6-phosphate. Reaction R05339.
(3) D-Fructose 6-phosphate <=> D-Fructose 1,6-bisphosphate. ATP + D-Fructose 6-phosphate <=> ADP + D-Fructose 1,6-bisphosphate (R00756, EC 2.7.1.11). Catalysed by 6-phosphofructokinase 1: pfkA (P8596_17220).
(4) D-Fructose 1,6-bisphosphate <=> D-Glyceraldehyde 3-phosphate. Reaction R01068.

[Pentose phosphate pathway (Pentose phosphate cycle) (module M00004, partly present)]
(1) beta-D-Glucose 6-phosphate <=> D-Glucono-1,5-lactone 6-phosphate. beta-D-Glucose 6-phosphate + NADP+ <=> D-Glucono-1,5-lactone 6-phosphate + NADPH + H+ (R02736, EC 1.1.1.363, 1.1.1.49). Catalysed by glucose-6-phosphate 1-dehydrogenase: zwf (P8596_14995). Alternatively: beta-D-Glucose 6-phosphate + NAD+ <=> D-Glucono-1,5-lactone 6-phosphate + NADH + H+ (R10907, EC 1.1.1.363). Catalysed by glucose-6-phosphate 1-dehydrogenase: zwf.
(2) D-Glucono-1,5-lactone 6-phosphate <=> 6-Phospho-D-gluconate. Reaction R02035.
(3) 6-Phospho-D-gluconate <=> D-Ribulose 5-phosphate. 6-Phospho-D-gluconate + NADP+ <=> D-Ribulose 5-phosphate + CO2 + NADPH + H+ (R01528, EC 1.1.1.44). Catalysed by 6-phosphogluconate dehydrogenase: gndA (P8596_08680), gndA (P8596_15020). Alternatively: 6-Phospho-D-gluconate + NAD+ <=> D-Ribulose 5-phosphate + CO2 + NADH + H+ (R10221, EC 1.1.1.343). Catalysed by 6-phosphogluconate dehydrogenase: gndA.
(4) D-Ribulose 5-phosphate <=> D-Xylulose 5-phosphate. Reaction R01529 (rpe), as in step 4 of module M00007.
(5) From the product of step 3: D-Ribulose 5-phosphate <=> D-Ribose 5-phosphate. Reaction R01056 (rpiA, rpiB), as in step 5 of module M00007.
(6) D-Ribose 5-phosphate + D-Xylulose 5-phosphate <=> Sedoheptulose 7-phosphate + D-Glyceraldehyde 3-phosphate. Reaction R01641 (tkt), as in step 3 of module M00007.
(7) Sedoheptulose 7-phosphate + D-Glyceraldehyde 3-phosphate <=> D-Erythrose 4-phosphate + D-Fructose 6-phosphate. Reaction R08575 (fsa), as in step 2 of module M00007.
(8) D-Erythrose 4-phosphate + D-Xylulose 5-phosphate <=> D-Fructose 6-phosphate + D-Glyceraldehyde 3-phosphate. Reaction R01067 (tkt), as in step 1 of module M00007.
(9) D-Fructose 6-phosphate <=> alpha-D-Glucose 6-phosphate. alpha-D-Glucose 6-phosphate <=> D-Fructose 6-phosphate (R13199, EC 5.3.1.9). Catalysed by glucose-6-phosphate isomerase: P8596_19745.
(10) alpha-D-Glucose 6-phosphate <=> beta-D-Glucose 6-phosphate (R02739, EC 5.3.1.9). Catalysed by glucose-6-phosphate isomerase: P8596_19745.

[Reductive citrate cycle (Arnon-Buchanan cycle) (module M00173, partly present)]
(1) Acetyl-CoA <=> Pyruvate. 2 Reduced ferredoxin + Acetyl-CoA + CO2 + 2 H+ <=> 2 Oxidized ferredoxin + Pyruvate + CoA (R01196, EC 1.2.7.11). Catalysed by 2-oxoglutarate/2-oxoacid ferredoxin oxidoreductase subunit beta: P8596_10450.
(2) Pyruvate <=> Phosphoenolpyruvate. Reaction R00199 or R00206.
(3) Phosphoenolpyruvate <=> Oxaloacetate. Reaction R00345.
* Alternative to steps 2-3: Pyruvate <=> Oxaloacetate. ATP + Pyruvate + HCO3- <=> ADP + Orthophosphate + Oxaloacetate (R00344, EC 6.4.1.1). Catalysed by pyruvate carboxylase: pyc (P8596_09355).
(4) Oxaloacetate <=> (S)-Malate. (S)-Malate + NAD+ <=> Oxaloacetate + NADH + H+ (R00342, EC 1.1.1.37). Catalysed by malate dehydrogenase: mdh (P8596_17185).
(5) (S)-Malate <=> Fumarate. (S)-Malate <=> Fumarate + H2O (R01082, EC 4.2.1.2). Catalysed by fumarate hydratase, class II: fumC (P8596_07660).
(6) Fumarate <=> Succinate. Quinone + Succinate <=> Hydroquinone + Fumarate (R02164, EC 1.3.5.1). Catalysed by succinate dehydrogenase flavoprotein subunit: sdhA (P8596_16910); succinate dehydrogenase iron-sulfur subunit: sdhB (P8596_16905).
(7) Succinate <=> Succinyl-CoA. ATP + Succinate + CoA <=> ADP + Orthophosphate + Succinyl-CoA (R00405, EC 6.2.1.5). Catalysed by succinyl-CoA synthetase alpha subunit: sucD (P8596_09980); succinyl-CoA synthetase beta subunit: sucC (P8596_09975).
(8) Succinyl-CoA <=> 2-Oxoglutarate. 2 Reduced ferredoxin + Succinyl-CoA + CO2 + 2 H+ <=> 2 Oxidized ferredoxin + 2-Oxoglutarate + CoA (R01197, EC 1.2.7.11, 1.2.7.3). Catalysed by 2-oxoglutarate/2-oxoacid ferredoxin oxidoreductase subunit beta: P8596_10450.
(9) 2-Oxoglutarate <=> Isocitrate. Isocitrate + NADP+ <=> 2-Oxoglutarate + CO2 + NADPH + H+ (R00267, EC 1.1.1.42). Catalysed by isocitrate dehydrogenase: icd (P8596_17190).
(10) Isocitrate <=> cis-Aconitate. Isocitrate <=> cis-Aconitate + H2O (R01900, EC 4.2.1.3). Catalysed by aconitate hydratase A / 2-methylisocitrate dehydratase: acnA (P8596_12445).
(11) cis-Aconitate <=> Citrate. Citrate <=> cis-Aconitate + H2O (R01325, EC 4.2.1.3). Catalysed by aconitate hydratase A / 2-methylisocitrate dehydratase: acnA.
(12) Citrate <=> (3S)-Citryl-CoA. Reaction R01322.
(13) (3S)-Citryl-CoA <=> Oxaloacetate + Acetyl-CoA. Reaction R00354.

[Reductive pentose phosphate cycle (Calvin cycle) (module M00165, partly present)]
(1) CO2 + D-Ribulose 1,5-bisphosphate <=> 3-Phospho-D-glycerate. Reaction R00024.
(2) 3-Phospho-D-glycerate <=> 3-Phospho-D-glyceroyl phosphate. Reaction R01512.
(3) 3-Phospho-D-glyceroyl phosphate <=> D-Glyceraldehyde 3-phosphate. D-Glyceraldehyde 3-phosphate + Orthophosphate + NAD+ <=> 3-Phospho-D-glyceroyl phosphate + NADH + H+ (R01061, EC 1.2.1.12). Catalysed by glyceraldehyde 3-phosphate dehydrogenase (phosphorylating): gap (P8596_20825).
(4) D-Glyceraldehyde 3-phosphate <=> Glycerone phosphate (R01015, EC 5.3.1.1). Catalysed by triosephosphate isomerase (TIM): tpiA (P8596_20815).
(5) D-Glyceraldehyde 3-phosphate + Glycerone phosphate <=> D-Fructose 1,6-bisphosphate. Reaction R01068.
(6) D-Fructose 1,6-bisphosphate <=> D-Fructose 6-phosphate. D-Fructose 1,6-bisphosphate + H2O <=> D-Fructose 6-phosphate + Orthophosphate (R00762, EC 3.1.3.11). Catalysed by fructose-1,6-bisphosphatase II: glpX (P8596_22955).
(7) D-Fructose 6-phosphate + D-Glyceraldehyde 3-phosphate <=> D-Erythrose 4-phosphate + D-Xylulose 5-phosphate. Reaction R01067 (tkt), as in step 1 of module M00007.
(8) D-Erythrose 4-phosphate + Glycerone phosphate <=> Sedoheptulose 1,7-bisphosphate. Reaction R01829.
(9) From the product of step 7: D-Erythrose 4-phosphate + D-Fructose 6-phosphate <=> Sedoheptulose 7-phosphate + D-Glyceraldehyde 3-phosphate. Reaction R08575 (fsa), as in step 2 of module M00007.
(10) From the product of step 8: Sedoheptulose 1,7-bisphosphate <=> Sedoheptulose 7-phosphate. Reaction R01845.
(11) Sedoheptulose 7-phosphate + D-Glyceraldehyde 3-phosphate <=> D-Ribose 5-phosphate + D-Xylulose 5-phosphate. Reaction R01641 (tkt), as in step 3 of module M00007.
(12) D-Ribose 5-phosphate <=> D-Ribulose 5-phosphate. Reaction R01056 (rpiA, rpiB), as in step 5 of module M00007.
(13) From the product of step 11: D-Xylulose 5-phosphate <=> D-Ribulose 5-phosphate. Reaction R01529 (rpe), as in step 4 of module M00007.
(14) D-Ribulose 5-phosphate <=> D-Ribulose 1,5-bisphosphate. Reaction R01523.

[Further reactions]
* Acetyl-CoA <=> Malonyl-CoA. ATP + Acetyl-CoA + HCO3- <=> ADP + Orthophosphate + Malonyl-CoA (R00742, EC 6.4.1.2). Catalysed by acetyl-CoA carboxylase, biotin carboxylase subunit: P8596_09525; acetyl-CoA carboxylase carboxyl transferase subunit alpha: accA (P8596_17225); acetyl-CoA carboxylase carboxyl transferase subunit beta: accD (P8596_17230).
* (S)-Methylmalonyl-CoA <=> (R)-Methylmalonyl-CoA. (R)-Methylmalonyl-CoA <=> (S)-Methylmalonyl-CoA (R02765, EC 5.1.99.1). Catalysed by methylmalonyl-CoA/ethylmalonyl-CoA epimerase: mce (P8596_15045).
* Crotonoyl-CoA <=> (S)-3-Hydroxybutanoyl-CoA. (S)-3-Hydroxybutanoyl-CoA <=> Crotonoyl-CoA + H2O (R03026, EC 4.2.1.17). Catalysed by enoyl-CoA hydratase: P8596_16990.
* (2S)-Ethylmalonyl-CoA <=> (2R)-Ethylmalonyl-CoA (R09979, EC 5.1.99.1). Catalysed by methylmalonyl-CoA/ethylmalonyl-CoA epimerase: mce.
* Oxaloacetate + Acetyl-CoA <=> Citrate. Citrate + CoA <=> Acetyl-CoA + H2O + Oxaloacetate (R00351, EC 2.3.3.5). Catalysed by 2-methylcitrate synthase: citZ (P8596_17195).
* Isocitrate <=> Oxalosuccinate. Isocitrate + NADP+ <=> Oxalosuccinate + NADPH + H+ (R01899, EC 1.1.1.42). Catalysed by isocitrate dehydrogenase: icd.
* Oxalosuccinate <=> 2-Oxoglutarate. Oxalosuccinate <=> 2-Oxoglutarate + CO2 (R00268, EC 1.1.1.42). Catalysed by isocitrate dehydrogenase: icd.
* Glycine <=> L-Serine. 5,10-Methylenetetrahydrofolate + Glycine + H2O <=> Tetrahydrofolate + L-Serine (R00945, EC 2.1.2.1). Catalysed by glycine hydroxymethyltransferase: glyA (P8596_22880).
* 2-Phospho-D-glycerate <=> Phosphoenolpyruvate. 2-Phospho-D-glycerate <=> Phosphoenolpyruvate + H2O (R00658, EC 4.2.1.11). Catalysed by enolase 1/2/3: eno (P8596_20805).
* Phenylacetyl-CoA <=> 2-(1,2-Epoxy-1,2-dihydrophenyl)acetyl-CoA. Phenylacetyl-CoA + Oxygen + NADPH + H+ <=> 2-(1,2-Epoxy-1,2-dihydrophenyl)acetyl-CoA + H2O + NADP+ (R09838, EC 1.14.13.149). Catalysed by ring-1,2-phenylacetyl-CoA epoxidase subunit PaaA: paaG (P8596_02275); ring-1,2-phenylacetyl-CoA epoxidase subunit PaaB: paaB (P8596_02280); ring-1,2-phenylacetyl-CoA epoxidase subunit PaaC: paaC (P8596_02285); ring-1,2-phenylacetyl-CoA epoxidase subunit PaaD: paaJ (P8596_02290).
* Acetyl phosphate <=> Acetyl-CoA. Acetyl-CoA + Orthophosphate <=> CoA + Acetyl phosphate (R00230, EC 2.3.1.8). Catalysed by phosphate acetyltransferase: pta (P8596_23135).
* (2R)-3-Sulfolactate <=> 3-Sulfopyruvate. (2R)-3-Sulfolactate + NAD+ <=> 3-Sulfopyruvate + NADH + H+ (R07136, EC 1.1.1.37). Catalysed by malate dehydrogenase: mdh.
* L-Aspartate <=> 4-Phospho-L-aspartate. ATP + L-Aspartate <=> ADP + 4-Phospho-L-aspartate (R00480, EC 2.7.2.4). Catalysed by aspartate kinase: P8596_16925.
* 4-Phospho-L-aspartate <=> L-Aspartate 4-semialdehyde. L-Aspartate 4-semialdehyde + Orthophosphate + NADP+ <=> 4-Phospho-L-aspartate + NADPH + H+ (R02291, EC 1.2.1.11). Catalysed by aspartate-semialdehyde dehydrogenase: asd (P8596_10315).
* Ascorbate <=> L-Ascorbate 6-phosphate. Protein N(pi)-phospho-L-histidine + Ascorbate <=> Protein histidine + L-Ascorbate 6-phosphate (R07671, EC 2.7.1.194). Catalysed by ascorbate PTS system EIIC component: P8596_05385.
* Oxaloacetate <=> Phosphoenolpyruvate. ATP + Oxaloacetate <=> ADP + Phosphoenolpyruvate + CO2 (R00341, EC 4.1.1.49). Catalysed by phosphoenolpyruvate carboxykinase (ATP): pckA (P8596_19290).
* Sulfate <=> Adenylyl sulfate. ATP + Sulfate <=> Diphosphate + Adenylyl sulfate (R00529, EC 2.7.7.4). Catalysed by sulfate adenylyltransferase: sat (P8596_10545), sat (P8596_12610).
* Adenylyl sulfate <=> 3'-Phosphoadenylyl sulfate. ATP + Adenylyl sulfate <=> ADP + 3'-Phosphoadenylyl sulfate (R00509, EC 2.7.1.25). Catalysed by adenylylsulfate kinase: cysC (P8596_10535), cysC (P8596_12605).
* (Z)-But-2-ene-1,2,3-tricarboxylate <=> (2S,3R)-3-Hydroxybutane-1,2,3-tricarboxylate. (2S,3R)-3-Hydroxybutane-1,2,3-tricarboxylate <=> (Z)-But-2-ene-1,2,3-tricarboxylate + H2O (R04425, EC 4.2.1.99). Catalysed by aconitate hydratase A / 2-methylisocitrate dehydratase: acnA.
* Acetaldehyde <=> Acetate. Acetaldehyde + NADP+ + H2O <=> Acetate + NADPH + H+ (R00711, EC 1.2.1.-). Catalysed by aldehyde dehydrogenase: P8596_19785.
* Glycolaldehyde <=> Glycolate. Glycolaldehyde + NAD+ + H2O <=> Glycolate + NADH + H+ (R01333, EC 1.2.1.21). Catalysed by lactaldehyde dehydrogenase / glycolaldehyde dehydrogenase: aldA (P8596_02745).
* Glycolate <=> Glyoxylate. Glycolate + Oxygen <=> Glyoxylate + Hydrogen peroxide (R00475, EC 1.1.3.15). Catalysed by glycolate dehydrogenase FAD-linked subunit: glcD (P8596_06430).
* Glycolate <=> Glyoxylate. Glycolate + Acceptor <=> Glyoxylate + Reduced acceptor (R00476, EC 1.1.99.14). Catalysed by glycolate dehydrogenase FAD-linked subunit: glcD.
* (S)-Malate <=> Glyoxylate. (S)-Malate + CoA <=> Acetyl-CoA + H2O + Glyoxylate (R00472, EC 2.3.3.9). Catalysed by malate synthase: aceB (P8596_01875).
* Pyruvate <=> Phosphoenolpyruvate. ATP + Pyruvate <=> ADP + Phosphoenolpyruvate (R00200, EC 2.7.1.40). Catalysed by pyruvate kinase: pyk (P8596_17215).
* Pyruvate <=> Acetyl-CoA. Pyruvate + CoA + NAD+ <=> Acetyl-CoA + CO2 + NADH + H+ (R00209, EC 1.2.1.104). Catalysed by pyruvate dehydrogenase E1 component subunit alpha: pdhA (P8596_02365), pdhA (P8596_09230); dihydrolipoyl dehydrogenase: lpdA (P8596_02380), lpdA (P8596_09245), lpdA (P8596_15120); pyruvate dehydrogenase E2 component (dihydrolipoyllysine-residue acetyltransferase): P8596_02375.
* L-Glutamate <=> L-Glutamine. 2 L-Glutamate + 2 Oxidized ferredoxin <=> L-Glutamine + 2-Oxoglutarate + 2 Reduced ferredoxin + 2 H+ (R00021, EC 1.4.7.1). Catalysed by glutamate synthase (ferredoxin): gltB (P8596_06505).
* 2-Oxoglutarate <=> Succinyl-CoA. 2-Oxoglutarate + CoA + NAD+ <=> Succinyl-CoA + CO2 + NADH + H+ (R08549, EC 1.2.1.105). Catalysed by dihydrolipoyl dehydrogenase: lpdA; 2-oxoglutarate dehydrogenase E2 component (dihydrolipoamide succinyltransferase): odhB (P8596_13315).
* L-Glutamyl-tRNA(Glu) <=> (S)-4-Amino-5-oxopentanoate. L-Glutamyl-tRNA(Glu) + NADPH + H+ <=> (S)-4-Amino-5-oxopentanoate + tRNA(Glu) + NADP+ (R04109, EC 1.2.1.70). Catalysed by glutamyl-tRNA reductase: hemA (P8596_16790).
* 5-Aminolevulinate <=> Porphobilinogen. 2 5-Aminolevulinate <=> Porphobilinogen + 2 H2O (R00036, EC 4.2.1.24). Catalysed by porphobilinogen synthase: hemB (P8596_16770).
* Porphobilinogen <=> Hydroxymethylbilane. 4 Porphobilinogen + H2O <=> Hydroxymethylbilane + 4 Ammonia (R00084, EC 2.5.1.61). Catalysed by hydroxymethylbilane synthase: hemC (P8596_16780).
* Uroporphyrinogen III <=> Precorrin 2. 2 S-Adenosyl-L-methionine + Uroporphyrinogen III <=> 2 S-Adenosyl-L-homocysteine + Precorrin 2 (R03194, EC 2.1.1.107). Catalysed by uroporphyrin-III C-methyltransferase: cobA (P8596_12590).
* Isocitrate <=> Glyoxylate. Isocitrate <=> Succinate + Glyoxylate (R00479, EC 4.1.3.1). Catalysed by isocitrate/methylisocitrate lyase: aceA (P8596_01880).
* Glycerone phosphate <=> Methylglyoxal. Glycerone phosphate <=> Methylglyoxal + Orthophosphate (R01016, EC 4.2.3.3). Catalysed by methylglyoxal synthase: mgsA (P8596_14360).
* D-Lysine <=> 6-Amino-2-oxohexanoate. D-Lysine + 2-Oxo acid <=> 6-Amino-2-oxohexanoate + D-Amino acid (R02851, EC 2.6.1.21). Catalysed by D-alanine transaminase: dat (P8596_19170).
* L-Serine <=> O-Acetyl-L-serine. L-Serine + Acetyl-CoA <=> O-Acetyl-L-serine + CoA (R00586, EC 2.3.1.30). Catalysed by serine O-acetyltransferase: cysE (P8596_00615).
* Hydrogen sulfide + O-Acetyl-L-serine <=> Acetate + L-Cysteine. O-Acetyl-L-serine + Hydrogen sulfide <=> L-Cysteine + Acetate (R00897, EC 2.5.1.47). Catalysed by cysteine synthase: cysK (P8596_00445), cysK (P8596_19160).
* L-Serine <=> 5,10-Methylenetetrahydromethanopterin. L-Serine + 5,6,7,8-Tetrahydromethanopterin <=> 5,10-Methylenetetrahydromethanopterin + Glycine + H2O (R09099, EC 2.1.2.1). Catalysed by glycine hydroxymethyltransferase: glyA.
* 2-Phospho-D-glycerate <=> 3-Phospho-D-glycerate (R01518, EC 5.4.2.12). Catalysed by 2,3-bisphosphoglycerate-independent phosphoglycerate mutase: gpmI (P8596_20810).
* alpha-D-Glucose 6-phosphate <=> beta-D-Fructose 6-phosphate (R02740, EC 5.3.1.9). Catalysed by glucose-6-phosphate isomerase: P8596_19745.
* Homogentisate <=> 4-Maleylacetoacetate. Homogentisate + Oxygen <=> 4-Maleylacetoacetate (R02519, EC 1.13.11.5). Catalysed by homogentisate 1,2-dioxygenase: P8596_02405.
* Formate <=> CO2. Formate + NAD+ <=> H+ + CO2 + NADH (R00519, EC 1.17.1.9). Catalysed by formate dehydrogenase major subunit: fdhF (P8596_18990).
* D-Gluconic acid <=> 6-Phospho-D-gluconate. ATP + D-Gluconic acid <=> ADP + 6-Phospho-D-gluconate (R01737, EC 2.7.1.12). Catalysed by gluconokinase: gntK (P8596_02555).
* L-Aspartate 4-semialdehyde <=> (2S,4S)-4-Hydroxy-2,3,4,5-tetrahydrodipicolinate. L-Aspartate 4-semialdehyde + Pyruvate <=> (2S,4S)-4-Hydroxy-2,3,4,5-tetrahydrodipicolinate + H2O (R10147, EC 4.3.3.7). Catalysed by 4-hydroxy-tetrahydrodipicolinate synthase: dapA (P8596_10325).
* Ammonia <=> L-Glutamine. ATP + L-Glutamate + Ammonia <=> ADP + Orthophosphate + L-Glutamine (R00253, EC 6.3.1.2). Catalysed by glutamine synthetase: glnA (P8596_10755).
* 3'-Phosphoadenylyl sulfate <=> Adenylyl sulfate. 3'-Phosphoadenylyl sulfate + H2O <=> Adenylyl sulfate + Orthophosphate (R00508, EC 3.1.3.7). Catalysed by 3'(2'), 5'-bisphosphate nucleotidase: cysQ (P8596_10530).
* D-Glucose 1-phosphate <=> UDP-glucose. UTP + D-Glucose 1-phosphate <=> Diphosphate + UDP-glucose (R00289, EC 2.7.7.9). Catalysed by UTP--glucose-1-phosphate uridylyltransferase: galU (P8596_01060), galU (P8596_21550), galU (P8596_22375).
* alpha-D-Glucose <=> beta-D-Glucose (R01602, EC 5.1.3.3). Catalysed by aldose 1-epimerase: P8596_22160.
* beta-D-Glucose <=> D-Glucono-1,5-lactone. beta-D-Glucose + NAD+ <=> D-Glucono-1,5-lactone + NADH + H+ (R01520, EC 1.1.1.47). Catalysed by glucose 1-dehydrogenase: P8596_14940.
* beta-D-Glucose <=> D-Glucono-1,5-lactone. beta-D-Glucose + NADP+ <=> D-Glucono-1,5-lactone + NADPH + H+ (R01521, EC 1.1.1.47). Catalysed by glucose 1-dehydrogenase: P8596_14940.
* beta-D-Glucose <=> beta-D-Glucose 6-phosphate. ATP + beta-D-Glucose <=> ADP + beta-D-Glucose 6-phosphate (R01600, EC 2.7.1.2). Catalysed by glucokinase: P8596_22280.
* alpha-D-Glucose <=> alpha-D-Glucose 6-phosphate. ATP + alpha-D-Glucose <=> ADP + alpha-D-Glucose 6-phosphate (R01786, EC 2.7.1.2). Catalysed by glucokinase: P8596_22280.
* L-Homoserine <=> O-Phospho-L-homoserine. ATP + L-Homoserine <=> ADP + O-Phospho-L-homoserine (R01771, EC 2.7.1.39). Catalysed by homoserine kinase: thrB (P8596_02470).
* O-Phospho-L-homoserine <=> L-Threonine. O-Phospho-L-homoserine + H2O <=> L-Threonine + Orthophosphate (R01466, EC 4.2.3.1). Catalysed by threonine synthase: thrC (P8596_02465).
* (S)-Lactaldehyde <=> (S)-Lactate. (S)-Lactaldehyde + NAD+ + H2O <=> (S)-Lactate + NADH + H+ (R01446, EC 1.2.1.22). Catalysed by lactaldehyde dehydrogenase / glycolaldehyde dehydrogenase: aldA.
* N-Succinyl-LL-2,6-diaminoheptanedioate <=> LL-2,6-Diaminoheptanedioate. N-Succinyl-LL-2,6-diaminoheptanedioate + H2O <=> Succinate + LL-2,6-Diaminoheptanedioate (R02734, EC 3.5.1.18). Catalysed by succinyl-diaminopimelate desuccinylase: pepV (P8596_19175).
* LL-2,6-Diaminoheptanedioate <=> meso-2,6-Diaminoheptanedioate (R02735, EC 5.1.1.7). Catalysed by diaminopimelate epimerase: dapF (P8596_13620).
* meso-2,6-Diaminoheptanedioate <=> L-Lysine. meso-2,6-Diaminoheptanedioate <=> L-Lysine + CO2 (R00451, EC 4.1.1.20). Catalysed by diaminopimelate decarboxylase: lysA (P8596_05865), lysA (P8596_14770).
* D-Allose 6-phosphate <=> D-Allulose 6-phosphate (R09030, EC 5.3.1.6). Catalysed by ribose 5-phosphate isomerase B: rpiB.
* 3-Hydroxy-3-(4-methylpent-3-en-1-yl)glutaryl-CoA <=> 7-Methyl-3-oxo-6-octenoyl-CoA. 3-Hydroxy-3-(4-methylpent-3-en-1-yl)glutaryl-CoA <=> 7-Methyl-3-oxo-6-octenoyl-CoA + Acetate (R08090, EC 4.1.3.4). Catalysed by hydroxymethylglutaryl-CoA lyase: P8596_14895.
* O-Phospho-L-serine <=> 3-Phosphonooxypyruvate. O-Phospho-L-serine + 2-Oxoglutarate <=> 3-Phosphonooxypyruvate + L-Glutamate (R04173, EC 2.6.1.52). Catalysed by phosphoserine aminotransferase: serC (P8596_21060).
* 2,3,4,5-Tetrahydrodipicolinate <=> (2S,4S)-4-Hydroxy-2,3,4,5-tetrahydrodipicolinate. 2,3,4,5-Tetrahydrodipicolinate + NAD+ + H2O <=> (2S,4S)-4-Hydroxy-2,3,4,5-tetrahydrodipicolinate + NADH + H+ (R04198, EC 1.17.1.8). Catalysed by 4-hydroxy-tetrahydrodipicolinate reductase: dapB (P8596_14365).
* 2,3,4,5-Tetrahydrodipicolinate <=> (2S,4S)-4-Hydroxy-2,3,4,5-tetrahydrodipicolinate. 2,3,4,5-Tetrahydrodipicolinate + NADP+ + H2O <=> (2S,4S)-4-Hydroxy-2,3,4,5-tetrahydrodipicolinate + NADPH + H+ (R04199, EC 1.17.1.8). Catalysed by 4-hydroxy-tetrahydrodipicolinate reductase: dapB.
* N-Succinyl-LL-2,6-diaminoheptanedioate <=> N-Succinyl-2-L-amino-6-oxoheptanedioate. N-Succinyl-LL-2,6-diaminoheptanedioate + 2-Oxoglutarate <=> N-Succinyl-2-L-amino-6-oxoheptanedioate + L-Glutamate (R04475, EC 2.6.1.17). Catalysed by acetylornithine/N-succinyldiaminopimelate aminotransferase: P8596_01900.
* Chloroacetic acid <=> Glycolate. Chloroacetic acid + H2O <=> Glycolate + Hydrochloric acid (R05287, EC 3.8.1.2). Catalysed by 2-haloacid dehalogenase: P8596_23345.

[Modules complete in this genome]
* Formaldehyde assimilation, ribulose monophosphate pathway (M00345)
* Pentose phosphate pathway, non-oxidative phase, fructose-6P => ribose-5P (M00007)
* Phosphate acetyltransferase-acetate kinase pathway, acetyl-CoA => acetate (M00579)
* Pentose phosphate pathway, archaea, fructose-6P => ribose-5P (M00580)
